AGORA2 Yersinia pseudotuberculosis PB1: Purine catabolism
Organism: Yersinia pseudotuberculosis PB1
14 reactions and 16 genes.

1. 5aizc decarboxylase (5AIZCDC), EC 4.1.1.21
   5-amino-1-(5-phospho-D-ribosyl)imidazole-4-carboxylate + proton => 5-amino-1-(5-phospho-D-ribosyl)imidazole + Carbon dioxide  (cytosol)
   Genes: (BZ16_RS02500 and BZ16_RS02505) or BZ16_RS02500 or BZ16_RS02505

2. 5-Hydroxyisourate amidohydrolase (5HISAH)
   5-Hydroxyisourate + Water <=> 5-Hydroxy-2-oxo-4-ureido-2,5-dihydro-1H-imidazole-5-carboxylate + proton  (cytosol)
   Genes: pyrC [WP_011192610.1] or BZ16_RS09875

3. Adenosine Deaminase (ADA), EC 3.5.4.4
   Adenosine + Water + proton => Inosine + Ammonium  (cytosol)
   Genes: add [WP_011192469.1] or BZ16_RS08300

4. Purine-Nucleoside Phosphorylase (Inosine) (PUNP5), EC 2.4.2.1, 2.4.2.15
   Inosine + hydrogenphosphate <=> Hypoxanthine + alpha-D-Ribose 1-phosphate  (cytosol)
   Genes: BZ16_RS21255 or BZ16_RS03540 or (xapA [WP_011191966.1] or deoD [WP_011191689.1])

5. Purine-Nucleoside Phosphorylase (Deoxyinosine) (PUNP6), EC 2.4.2.1, 2.4.2.4
   Deoxyinosine + hydrogenphosphate <=> 2-Deoxy-D-ribose 1-phosphate + Hypoxanthine  (cytosol)
   Genes: BZ16_RS21255 or BZ16_RS03540 or (deoD [WP_011191689.1] or xapA [WP_011191966.1])

6. Purine-Nucleoside Phosphorylase (Deoxyadenosine) (PUNP2), EC 2.4.2.1
   2-deoxyadenosine + hydrogenphosphate <=> 2-Deoxy-D-ribose 1-phosphate + Adenine  (cytosol)
   Genes: BZ16_RS21255 or BZ16_RS03540 or (xapA [WP_011191966.1] or deoD [WP_011191689.1])

7. Purine-Nucleoside Phosphorylase (Deoxyguanosine) (PUNP4), EC 2.4.2.1, 2.4.2.4
   Deoxyguanosine + hydrogenphosphate <=> 2-Deoxy-D-ribose 1-phosphate + Guanine  (cytosol)
   Genes: BZ16_RS21255 or BZ16_RS03540 or (xapA [WP_011191966.1] or deoD [WP_011191689.1])

8. Guanine Deaminase (GUAD), EC 3.5.4.3
   Guanine + Water + proton => Ammonium + Xanthine  (cytosol)
   Genes: add [WP_011192469.1] or BZ16_RS08300

9. xanthine phosphoribosyltransferase (XPPT), EC 2.4.2.22, 2.4.2.8
   5-Phospho-alpha-D-ribose 1-diphosphate + Xanthine => Diphosphate + Xanthosine 5-phosphate  (cytosol)
   Genes: BZ16_RS00845 or BZ16_RS01815 or gpt [WP_002208704.1]

10. Purine-Nucleoside Phosphorylase (Guanosine) (PUNP3), EC 2.4.2.1, 2.4.2.15
   Guanosine + hydrogenphosphate <=> Guanine + alpha-D-Ribose 1-phosphate  (cytosol)
   Genes: BZ16_RS21255 or BZ16_RS03540 or (xapA [WP_011191966.1] or deoD [WP_011191689.1])

11. Purine nucleoside:orthophosphate ribosyltransferase (PNSDOPRT)
   Nebularine + hydrogenphosphate <=> Purine + alpha-D-Ribose 1-phosphate  (cytosol)
   Genes: xapA [WP_011191966.1] or deoD [WP_011191689.1]

12. allantoinase (ALLTN), EC 3.5.2.5
   Allantoin + Water => allantoate + proton  (cytosol)
   Genes: puuE [WP_011192850.1]

13. 5-Ureido-4-imidazole carboxylate hydrolase (UICH)
   5-Ureido-4-imidazole carboxylate + Water + 2 proton <=> 4-Amino-5-imidazolecarboxylic acid + Carbon dioxide + Ammonium  (cytosol)
   Genes: WP_012413934.1 or BZ16_RS13795

14. Ureidoglycine aminohydrolase (URDGLYAH), EC 3.5.3.26
   Water + Ureidoglycine <=> Ammonium + (-)-Ureidoglycolate  (cytosol)
   Genes: WP_012413934.1 or BZ16_RS13795

Genes: BZ16_RS02500, BZ16_RS02505, pyrC, BZ16_RS09875, add, BZ16_RS08300, puuE, xapA, deoD, BZ16_RS21255, BZ16_RS03540, WP_012413934.1, BZ16_RS13795, BZ16_RS00845, BZ16_RS01815, gpt